One subsystem of TBepi2057_SEED_model (joshamilton/Hamilton_acI_2017), a genome-scale metabolic model of an organism or community that the file does not name: 6 reactions and 6 genes.
The model file names no subsystems; reactions are grouped by the subsystem or pathway that their identifiers have in BiGG, VMH, KEGG or MetaCyc, so a group may be only a fragment of its pathway.

1. Acetyl-CoA:D-glucosamine-1-phosphate N-acetyltransferase, EC 2.3.1.4
   D-Glucosamine1-phosphate + Acetyl-CoA => H+ + N-Acetyl-D-glucosamine1-phosphate + CoA  (cytosol_0)
   Genes: (TBepi2057_CDS_1652 or TBepi2057_CDS_1938) and (TBepi2057_CDS_1652 or TBepi2057_CDS_1938)

2. UTP:N-acetyl-alpha-D-glucosamine-1-phosphate uridylyltransferase, EC 2.7.7.23
   N-Acetyl-D-glucosamine1-phosphate + UTP <=> PPi + UDP-N-acetylglucosamine  (cytosol_0)
   Genes: (TBepi2057_CDS_1652 or TBepi2057_CDS_1938) and (TBepi2057_CDS_1652 or TBepi2057_CDS_1938)

3. Phosphoenolpyruvate:UDP-N-acetyl-D-glucosamine, EC 2.5.1.7
   Phosphoenolpyruvate + UDP-N-acetylglucosamine <=> UDP-N-acetylglucosamine enolpyruvate + H+ + Phosphate  (cytosol_0)
   Genes: TBepi2057_CDS_1676

4. UDP-N-acetylmuramate:NADP+ oxidoreductase, EC 1.1.1.158
   UDP-MurNAc + NADP <=> UDP-N-acetylglucosamine enolpyruvate + H+ + NADPH  (cytosol_0)
   Genes: TBepi2057_CDS_1336

5. UDP-N-acetyl-D-glucosamine 4-epimerase, EC 5.1.3.7
   UDP-N-acetylglucosamine <=> UDP-N-acetyl-D-galactosamine  (cytosol_0)
   Genes: TBepi2057_CDS_1297

6. D-Glucosamine 1-phosphate 1,6-phosphomutase, EC 5.4.2.2
   D-Glucosamine1-phosphate <=> D-Glucosamine phosphate  (cytosol_0)
   Genes: TBepi2057_CDS_1899

Subsystem: Amino sugar and nucleotide sugar metabolism